A KEGG organism pathway
Organism: Cellvibrio sp. PSBB006 (Prokaryotes > Bacteria > other Gammaproteobacteria > Cellvibrio) (part 6 of 7)
Genes are placed on KEGG's reference pathway by orthology. The organism may not use every step.

## Further reactions
- Deoxyguanosine <=> dGMP. dGMP + H2O <=> Deoxyguanosine + Orthophosphate (R01968, EC 3.1.3.5). Catalysed by 5'-nucleotidase: CBR65_04425, CBR65_10570; 5'-nucleotidase / UDP-sugar diphosphatase: CBR65_12350.
- GTP <=> dGTP. GTP + Formate <=> dGTP + CO2 + H2O (R11633, EC 1.1.98.6). Catalysed by ribonucleoside-triphosphate reductase (formate): CBR65_00990.
- Dihydrofolate <=> Folate. Dihydrofolate + NAD+ <=> Folate + NADH + H+ (R02235, EC 1.5.1.3). Catalysed by dihydrofolate reductase: CBR65_16075.
- Folate <=> Tetrahydrofolate. Tetrahydrofolate + 2 NAD+ <=> Folate + 2 NADH + 2 H+ (R00937, EC 1.5.1.3). Catalysed by dihydrofolate reductase: CBR65_16075.
- Tetrahydrofolate <=> 10-Formyltetrahydrofolate. 10-Formyltetrahydrofolate + H2O <=> Formate + Tetrahydrofolate (R00944, EC 3.5.1.10). Catalysed by formyltetrahydrofolate deformylase: CBR65_01335.
- Folinic acid <=> 5,10-Methenyltetrahydrofolate. ATP + Folinic acid + H+ <=> ADP + Orthophosphate + 5,10-Methenyltetrahydrofolate (R02301, EC 6.3.3.2). Catalysed by 5-formyltetrahydrofolate cyclo-ligase: CBR65_11730.
- Tetrahydrofolate <=> 10-Formyltetrahydrofolate. L-Methionyl-tRNA + 10-Formyltetrahydrofolate <=> Tetrahydrofolate + N-Formylmethionyl-tRNA (R03940, EC 2.1.2.9). Catalysed by methionyl-tRNA formyltransferase: CBR65_13545.
- Tetrahydrofolate <=> 5,10-Methenyltetrahydrofolate. 5'-Phosphoribosylglycinamide + 5,10-Methenyltetrahydrofolate + H2O <=> 5'-Phosphoribosyl-N-formylglycinamide + Tetrahydrofolate (R04326, EC 2.1.2.2). Catalysed by phosphoribosylglycinamide formyltransferase 1: CBR65_21560.
- Folate <=> Tetrahydrofolate. Tetrahydrofolate + 2 NADP+ <=> Folate + 2 NADPH + 2 H+ (R00940, EC 1.5.1.3). Catalysed by dihydrofolate reductase: CBR65_16075.
- Dihydrofolate <=> Folate. Dihydrofolate + NADP+ <=> Folate + NADPH + H+ (R02236, EC 1.5.1.3). Catalysed by dihydrofolate reductase: CBR65_16075.
- Thiosulfate <=> Sulfite. Thiosulfate + Cyanide ion <=> Sulfite + Thiocyanate (R01931, EC 2.8.1.1). Catalysed by thiosulfate/3-mercaptopyruvate sulfurtransferase: CBR65_04365, CBR65_16485; thiosulfate sulfurtransferase: CBR65_02140.
- P1,P4-Bis(5'-adenosyl)tetraphosphate <=> ADP. P1,P4-Bis(5'-adenosyl)tetraphosphate + H2O <=> 2 ADP (R00125, EC 3.6.1.41). Catalysed by bis(5'-nucleosyl)-tetraphosphatase (symmetrical): CBR65_19785.
- AMP <=> Adenine. AMP + H2O <=> Adenine + D-Ribose 5-phosphate (R00182, EC 3.2.2.4). Catalysed by pyrimidine/purine-5'-nucleotide nucleosidase: CBR65_07440.
- Adenosine <=> Adenine. Adenosine + Orthophosphate <=> Adenine + alpha-D-Ribose 1-phosphate (R01561, EC 2.4.2.1). Catalysed by purine/pyrimidine-nucleoside phosphorylase: CBR65_02415.
- ATP <=> AMP. ATP + H2O <=> AMP + Diphosphate (R00087, EC 3.6.1.9). Catalysed by nucleoside triphosphate diphosphatase: CBR65_21245.
- ATP <=> 3',5'-Cyclic AMP. ATP <=> 3',5'-Cyclic AMP + Diphosphate (R00089, EC 4.6.1.1). Catalysed by adenylate cyclase: CBR65_00635, CBR65_05695; adenylate cyclase, class 1: CBR65_12330.
- 3',5'-Cyclic AMP <=> AMP. 3',5'-Cyclic AMP + H2O <=> AMP (R00191, EC 3.1.4.53). Catalysed by 3',5'-cyclic-AMP phosphodiesterase: CBR65_19235.
- dATP <=> dADP. dATP + Pyruvate <=> dADP + Phosphoenolpyruvate (R01138, EC 2.7.1.40). Catalysed by pyruvate kinase: CBR65_07380.
- dADP <=> dAMP. ATP + dAMP <=> ADP + dADP (R01547, EC 2.7.4.3). Catalysed by adenylate kinase: CBR65_05440.
- dAMP <=> Deoxyadenosine. dAMP + H2O <=> Deoxyadenosine + Orthophosphate (R02088, EC 3.1.3.5). Catalysed by 5'-nucleotidase: CBR65_04425, CBR65_10570; 5'-nucleotidase / UDP-sugar diphosphatase: CBR65_12350.
- Deoxyadenosine <=> Deoxyinosine. Deoxyadenosine + H2O <=> Deoxyinosine + Ammonia (R02556, EC 3.5.4.4). Catalysed by adenosine deaminase: CBR65_01510.
- ATP <=> dATP. ATP + Formate <=> dATP + CO2 + H2O (R11634, EC 1.1.98.6). Catalysed by ribonucleoside-triphosphate reductase (formate): CBR65_00990.
- S-Sulfanylglutathione <=> Sulfite. S-Sulfanylglutathione + Oxygen + H2O <=> Glutathione + Sulfite (R08678, EC 1.13.11.18). Catalysed by sulfur dioxygenase: CBR65_07290.
- Cob(I)yrinate a,c diamide <=> Adenosyl cobyrinate a,c diamide. Cob(I)yrinate a,c diamide + ATP <=> Adenosyl cobyrinate a,c diamide + Triphosphate (R05220, EC 2.5.1.17). Catalysed by cob(I)alamin adenosyltransferase: CBR65_19350.
- Hypoxanthine <=> Adenine. Adenine + H2O <=> Hypoxanthine + Ammonia (R01244, EC 3.5.4.2). Catalysed by adenine deaminase: CBR65_01580, CBR65_01840.
- IMP <=> Hypoxanthine. IMP + Diphosphate <=> Hypoxanthine + 5-Phospho-alpha-D-ribose 1-diphosphate (R01132, EC 2.4.2.8). Catalysed by hypoxanthine phosphoribosyltransferase: CBR65_04755.
- Dimethylallyl diphosphate <=> tRNA containing 6-isopentenyladenosine. Dimethylallyl diphosphate + tRNA adenine <=> Diphosphate + tRNA containing 6-isopentenyladenosine (R01122, EC 2.5.1.75). Catalysed by tRNA dimethylallyltransferase: CBR65_16660.
- 3-Methyl-2-oxobutanoic acid <=> L-Valine. L-Valine + Pyruvate <=> 3-Methyl-2-oxobutanoic acid + L-Alanine (R01215, EC 2.6.1.66). Catalysed by valine--pyruvate aminotransferase: CBR65_21620; alanine-synthesizing transaminase: CBR65_00580.
- alpha-D-Glucose <=> D-Fructose (R00878, EC 5.3.1.5). Catalysed by xylose isomerase: CBR65_16790.
- D-Fructose <=> D-Fructose 6-phosphate. ATP + D-Fructose <=> ADP + D-Fructose 6-phosphate (R00760, EC 2.7.1.4). Catalysed by fructokinase: CBR65_04180, CBR65_19300.
- D-Fructose 1-phosphate <=> Glycerone phosphate. D-Fructose 1-phosphate <=> Glycerone phosphate + D-Glyceraldehyde (R02568, EC 4.1.2.13). Catalysed by fructose-bisphosphate aldolase, class II: CBR65_09445.
- alpha-D-Glucose <=> beta-D-Glucose (R01602, EC 5.1.3.3). Catalysed by aldose 1-epimerase: CBR65_10670.
- beta-D-Glucose <=> beta-D-Glucose 6-phosphate. ATP + beta-D-Glucose <=> ADP + beta-D-Glucose 6-phosphate (R01600, EC 2.7.1.2). Catalysed by glucokinase: CBR65_06395.
- alpha-D-Glucose <=> Dextrin. Dextrin + H2O <=> D-Glucose + Dextrin (R01791, EC 3.2.1.3). Catalysed by glucoamylase: CBR65_18415.
- CTP <=> CMP. CTP + H2O <=> CMP + Diphosphate (R00515, EC 3.6.1.9, 3.6.1.-). Catalysed by nucleoside triphosphate diphosphatase: CBR65_21245; nucleoside triphosphate pyrophosphatase: CBR65_20235.
- CMP <=> Cytosine. CMP + H2O <=> Cytosine + D-Ribose 5-phosphate (R00510, EC 3.2.2.10). Catalysed by pyrimidine/purine-5'-nucleotide nucleosidase: CBR65_07440.
- CMP <=> Cytidine. CMP + H2O <=> Cytidine + Orthophosphate (R00511, EC 3.1.3.5). Catalysed by 5'-nucleotidase: CBR65_04425, CBR65_10570; 5'-nucleotidase / UDP-sugar diphosphatase: CBR65_12350.
- Cytidine <=> Cytosine. Cytidine + Orthophosphate <=> Cytosine + alpha-D-Ribose 1-phosphate (R02296, EC 2.4.2.2). Catalysed by purine/pyrimidine-nucleoside phosphorylase: CBR65_02415.
- CDP <=> CMP. ATP + CMP <=> ADP + CDP (R00512, EC 2.7.4.25). Catalysed by CMP/dCMP kinase: CBR65_03005.
- dCTP <=> dUTP. dCTP + H2O <=> dUTP + Ammonia (R02325, EC 3.5.4.13). Catalysed by dCTP deaminase: CBR65_21520.
- dUDP <=> dUMP. ATP + dUMP <=> ADP + dUDP (R02098, EC 2.7.4.9). Catalysed by dTMP kinase: CBR65_02295.
- dUTP <=> UTP. UTP + Formate <=> dUTP + CO2 + H2O (R11635, EC 1.1.98.6). Catalysed by ribonucleoside-triphosphate reductase (formate): CBR65_00990.
- CTP <=> dCTP. CTP + Formate <=> dCTP + CO2 + H2O (R11636, EC 1.1.98.6). Catalysed by ribonucleoside-triphosphate reductase (formate): CBR65_00990.
- Glutaconyl-1-CoA <=> Crotonoyl-CoA. Glutaconyl-1-CoA <=> Crotonoyl-CoA + CO2 (R03028, EC 1.3.8.6, 7.2.4.5). Catalysed by carboxybiotin decarboxylase: CBR65_01115.
- L-Serine <=> 5,10-Methylenetetrahydromethanopterin. L-Serine + 5,6,7,8-Tetrahydromethanopterin <=> 5,10-Methylenetetrahydromethanopterin + Glycine + H2O (R09099, EC 2.1.2.1). Catalysed by glycine hydroxymethyltransferase: glyA.
- UDP-N-acetyl-alpha-D-glucosamine <=> Chitin. UDP-N-acetyl-alpha-D-glucosamine + Chitin <=> UDP + Chitin (R02335, EC 2.4.1.16). Catalysed by chitin synthase: CBR65_03475.
- Chitin <=> N-Acetyl-D-glucosamine. Chitin + H2O <=> N-Acetyl-D-glucosamine + Chitin (R01206, EC 3.2.1.14). Catalysed by chitinase: CBR65_02255, CBR65_04220, CBR65_05000, CBR65_06265, CBR65_07515, CBR65_07560, CBR65_10070, CBR65_14850, CBR65_18385.
- N-Acetyl-D-glucosamine <=> N-Acetyl-alpha-D-glucosamine 1-phosphate. N-Acetyl-D-glucosamine + ATP <=> N-Acetyl-alpha-D-glucosamine 1-phosphate + ADP (R08968, EC 2.7.1.162, 2.7.1.-). Catalysed by N-acetylmuramate 1-kinase: CBR65_19815.
- Chitin <=> Chitobiose. Chitin + H2O <=> Chitobiose + Chitin (R02334, EC 3.2.1.14). Catalysed by chitinase: CBR65_02255, CBR65_04220, CBR65_05000, CBR65_06265, CBR65_07515, CBR65_07560, CBR65_10070, CBR65_14850, CBR65_18385.
- Chitobiose <=> N-Acetyl-D-glucosamine. Chitobiose + H2O <=> 2 N-Acetyl-D-glucosamine (R00022, EC 3.2.1.52). Catalysed by hexosaminidase: CBR65_07215, CBR65_11735, CBR65_17630.
- Uroporphyrinogen I <=> Coproporphyrinogen I. Uroporphyrinogen I <=> Coproporphyrinogen I + 4 CO2 (R04972, EC 4.1.1.37). Catalysed by uroporphyrinogen decarboxylase: CBR65_16340.
- Heme <=> Heme O. Heme + H2O + trans,trans-Farnesyl diphosphate <=> Heme O + Diphosphate (R07411, EC 2.5.1.141). Catalysed by heme o synthase: CBR65_13270.
- Heme O <=> Heme A. Heme O + H2O + 2 Acceptor <=> Heme A + 2 Reduced acceptor (R07412, EC 1.17.99.9). Catalysed by heme a synthase: CBR65_13275.
- Hydroxyproline <=> L-1-Pyrroline-3-hydroxy-5-carboxylate. Hydroxyproline + NAD+ <=> L-1-Pyrroline-3-hydroxy-5-carboxylate + NADH + H+ (R03291, EC 1.5.1.2). Catalysed by pyrroline-5-carboxylate reductase: CBR65_11555.
- Hydroxyproline <=> L-1-Pyrroline-3-hydroxy-5-carboxylate. Hydroxyproline + NADP+ <=> L-1-Pyrroline-3-hydroxy-5-carboxylate + NADPH + H+ (R03293, EC 1.5.1.2). Catalysed by pyrroline-5-carboxylate reductase: CBR65_11555.
- alpha-D-Ribose 1-phosphate <=> D-Ribose 5-phosphate (R01057, EC 5.4.2.2). Catalysed by phosphoglucomutase: CBR65_07185; phosphomannomutase / phosphoglucomutase: CBR65_14410.
- UMP <=> UTP. UTP + H2O <=> UMP + Diphosphate (R00662, EC 3.6.1.9, 3.6.1.-). Catalysed by nucleoside triphosphate diphosphatase: CBR65_21245; nucleoside triphosphate pyrophosphatase: CBR65_20235.
- UMP <=> Uridine. UMP + H2O <=> Uridine + Orthophosphate (R00963, EC 3.1.3.5). Catalysed by 5'-nucleotidase: CBR65_04425, CBR65_10570; 5'-nucleotidase / UDP-sugar diphosphatase: CBR65_12350.
- UMP <=> Uracil. UMP + H2O <=> Uracil + D-Ribose 5-phosphate (R12955, EC 3.2.2.10). Catalysed by pyrimidine/purine-5'-nucleotide nucleosidase: CBR65_07440.
- Thiamin diphosphate <=> Thiamin monophosphate. Thiamin diphosphate + H2O <=> Thiamin monophosphate + Orthophosphate (R00615, EC 3.6.1.-). Catalysed by ribosome biogenesis GTPase / thiamine phosphate phosphatase: CBR65_16490.
- Thiamin diphosphate <=> Thiamin triphosphate. Thiamin diphosphate + ADP <=> Thiamin triphosphate + AMP (R11319, EC 2.7.4.3). Catalysed by adenylate kinase: CBR65_05440.
- Inositol 1-phosphate <=> myo-Inositol. Inositol 1-phosphate + H2O <=> myo-Inositol + Orthophosphate (R01185, EC 3.1.3.25). Catalysed by myo-inositol-1(or 4)-monophosphatase: CBR65_05625.
- Menaquinone <=> Menaquinol. Menaquinone + H+ + NADH <=> Menaquinol + NAD+ (R02964, EC 1.6.5.2). Catalysed by NAD(P)H dehydrogenase (quinone): CBR65_21850; NAD(P)H dehydrogenase (quinone): CBR65_21600.
- 2-Polyprenyl-6-methoxyphenol <=> 2-Polyprenyl-6-methoxy-1,4-benzoquinone. 2-Polyprenyl-6-methoxyphenol + Oxygen <=> 2-Polyprenyl-6-methoxy-1,4-benzoquinone + H2O (R08773, EC 1.14.13.-). Catalysed by 2-octaprenyl-6-methoxyphenol hydroxylase: CBR65_11700.
- 2-Polyprenyl-6-methoxy-1,4-benzoquinone <=> 2-Polyprenyl-3-methyl-6-methoxy-1,4-benzoquinone. 2-Polyprenyl-6-methoxy-1,4-benzoquinone + S-Adenosyl-L-methionine <=> 2-Polyprenyl-3-methyl-6-methoxy-1,4-benzoquinone + S-Adenosyl-L-homocysteine (R08774). Catalysed by demethylmenaquinone methyltransferase / 2-methoxy-6-polyprenyl-1,4-benzoquinol methylase: CBR65_10875, CBR65_14680.
- 2-Polyprenyl-3-methyl-6-methoxy-1,4-benzoquinone <=> 2-Polyprenyl-3-methyl-5-hydroxy-6-methoxy-1,4-benzoquinone. 2-Polyprenyl-3-methyl-6-methoxy-1,4-benzoquinone + Reduced acceptor + Oxygen <=> 2-Polyprenyl-3-methyl-5-hydroxy-6-methoxy-1,4-benzoquinone + Acceptor + H2O (R08775, EC 1.14.13.-). Catalysed by 3-demethoxyubiquinol 3-hydroxylase: CBR65_19885.
- Links Ubiquinol and Ubiquinone. 2 Ubiquinol + Oxygen + 4 H+ <=> 2 Ubiquinone + 2 H2O + 4 H+ (R11325, EC 7.1.1.7). Catalysed by cytochrome bd ubiquinol oxidase subunit I: CBR65_09460; cytochrome bd ubiquinol oxidase subunit II: CBR65_09465.
- meso-2,6-Diaminoheptanedioate <=> UDP-N-acetylmuramoyl-L-alanyl-gamma-D-glutamyl-meso-2,6-diaminopimelate. ATP + UDP-N-acetylmuramoyl-L-alanyl-D-glutamate + meso-2,6-Diaminoheptanedioate <=> ADP + Orthophosphate + UDP-N-acetylmuramoyl-L-alanyl-gamma-D-glutamyl-meso-2,6-diaminopimelate (R02788, EC 6.3.2.13). Catalysed by UDP-N-acetylmuramoyl-L-alanyl-D-glutamate--2,6-diaminopimelate ligase: CBR65_08280.
- UDP-N-acetylmuramoyl-L-alanyl-gamma-D-glutamyl-meso-2,6-diaminopimelate <=> UDP-N-acetylmuramoyl-L-alanyl-D-glutamyl-6-carboxy-L-lysyl-D-alanyl-D-alanine. ATP + UDP-N-acetylmuramoyl-L-alanyl-gamma-D-glutamyl-meso-2,6-diaminopimelate + D-Alanyl-D-alanine <=> ADP + Orthophosphate + UDP-N-acetylmuramoyl-L-alanyl-D-glutamyl-6-carboxy-L-lysyl-D-alanyl-D-alanine (R04617, EC 6.3.2.10). Catalysed by UDP-N-acetylmuramoyl-tripeptide--D-alanyl-D-alanine ligase: CBR65_08275.
- UDP-N-acetylmuramoyl-L-alanyl-D-glutamyl-6-carboxy-L-lysyl-D-alanyl-D-alanine <=> Undecaprenyl-diphospho-N-acetylmuramoyl-L-alanyl-D-glutamyl-meso-2,6-diaminopimeloyl-D-alanyl-D-alanine. UDP-N-acetylmuramoyl-L-alanyl-D-glutamyl-6-carboxy-L-lysyl-D-alanyl-D-alanine + di-trans,poly-cis-Undecaprenyl phosphate <=> UMP + Undecaprenyl-diphospho-N-acetylmuramoyl-L-alanyl-D-glutamyl-meso-2,6-diaminopimeloyl-D-alanyl-D-alanine (R05630, EC 2.7.8.13). Catalysed by phospho-N-acetylmuramoyl-pentapeptide-transferase: CBR65_08270.
- Undecaprenyl-diphospho-N-acetylmuramoyl-L-alanyl-D-glutamyl-meso-2,6-diaminopimeloyl-D-alanyl-D-alanine <=> Undecaprenyl-diphospho-N-acetylmuramoyl-(N-acetylglucosamine)-L-alanyl-D-glutamyl-meso-2,6-diaminopimeloyl-D-alanyl-D-alanine. Undecaprenyl-diphospho-N-acetylmuramoyl-L-alanyl-D-glutamyl-meso-2,6-diaminopimeloyl-D-alanyl-D-alanine + UDP-N-acetyl-alpha-D-glucosamine <=> Undecaprenyl-diphospho-N-acetylmuramoyl-(N-acetylglucosamine)-L-alanyl-D-glutamyl-meso-2,6-diaminopimeloyl-D-alanyl-D-alanine + UDP (R05032, EC 2.4.1.227). Catalysed by UDP-N-acetylglucosamine--N-acetylmuramyl-(pentapeptide) pyrophosphoryl-undecaprenol N-acetylglucosamine transferase: CBR65_08255.
- UDP-glucose <=> D-Glucose 1-phosphate. UDP-glucose + H2O <=> UMP + D-Glucose 1-phosphate (R00287, EC 3.6.1.9). Catalysed by nucleoside triphosphate diphosphatase: CBR65_21245.
- Sucrose <=> D-Glucose + D-Fructose. Sucrose + H2O <=> D-Fructose + D-Glucose (R00801, EC 3.2.1.20). Catalysed by alpha-glucosidase: CBR65_10665, CBR65_13615, CBR65_18420, CBR65_18450.
- Sucrose <=> D-Glucose 1-phosphate. Sucrose + Orthophosphate <=> D-Fructose + D-Glucose 1-phosphate (R00803, EC 2.4.1.7). Catalysed by sucrose phosphorylase: CBR65_06990.
- alpha,alpha-Trehalose <=> D-Glucose. alpha,alpha-Trehalose + H2O <=> 2 D-Glucose (R00010, EC 3.2.1.28). Catalysed by alpha,alpha-trehalase: CBR65_17220, treF (CBR65_19955).
- Cellulose <=> Cellobiose. Cellulose + H2O <=> Cellulose + Cellobiose (R02886, EC 3.2.1.91). Catalysed by cellulose 1,4-beta-cellobiosidase: CBR65_07650.
- Cellobiose <=> D-Glucose. Cellobiose + H2O <=> 2 D-Glucose (R00306, EC 3.2.1.21). Catalysed by beta-glucosidase: CBR65_06385, CBR65_06390, CBR65_08560, CBR65_11860, CBR65_12670, CBR65_19890.
- Cellulose <=> Cellodextrin. Cellulose + H2O <=> Cellulose + Cellodextrin (R11307, EC 3.2.1.4). Catalysed by endoglucanase: CBR65_03365, CBR65_03680, CBR65_03720, CBR65_04985, CBR65_06690, CBR65_07655, CBR65_07670, CBR65_10395, CBR65_11870, CBR65_12675, CBR65_12685, CBR65_13190, CBR65_13955, CBR65_15365, CBR65_15500, CBR65_21580.
- Cellodextrin <=> Cellobiose. Cellodextrin + (n-2) H2O <=> (n-2) D-Glucose + Cellobiose (R02887, EC 3.2.1.21). Catalysed by beta-glucosidase: CBR65_06385, CBR65_06390, CBR65_08560, CBR65_11860, CBR65_12670, CBR65_19890.
- Cellodextrin <=> Cellobiose (R11308, EC 3.2.1.4, 3.2.1.91). Catalysed by endoglucanase: CBR65_03365, CBR65_03680, CBR65_03720, CBR65_04985, CBR65_06690, CBR65_07655, CBR65_07670, CBR65_10395, CBR65_11870, CBR65_12675, CBR65_12685, CBR65_13190, CBR65_13955, CBR65_15365, CBR65_15500, CBR65_21580; cellulose 1,4-beta-cellobiosidase: CBR65_07650.
- beta-D-Glucoside <=> D-Glucose. beta-D-Glucoside + H2O <=> D-Glucose + ROH (R03527, EC 3.2.1.21). Catalysed by beta-glucosidase: CBR65_06385, CBR65_06390, CBR65_08560, CBR65_11860, CBR65_12670, CBR65_19890.
- L-Arabinonate <=> 2-Dehydro-3-deoxy-L-arabinonate. L-Arabinonate <=> 2-Dehydro-3-deoxy-L-arabinonate + H2O (R02522, EC 4.2.1.25). Catalysed by L-arabonate dehydrase: CBR65_17065.
- L-Arabinose <=> L-Ribulose (R01761, EC 5.3.1.4). Catalysed by L-arabinose isomerase: CBR65_10745.
- O-Succinyl-L-homoserine <=> L-Homocysteine. O-Succinyl-L-homoserine + Hydrogen sulfide <=> L-Homocysteine + Succinate (R01288, EC 2.5.1.-). Catalysed by O-succinylhomoserine sulfhydrylase: CBR65_02625.
- (Indol-3-yl)acetamide <=> Indole-3-acetate. (Indol-3-yl)acetamide + H2O <=> Indole-3-acetate + Ammonia (R03096, EC 3.5.1.4). Catalysed by amidase: CBR65_01560.
- 4-Hydroxybenzoyl-CoA <=> 4-Hydroxybenzoate. 4-Hydroxybenzoyl-CoA + H2O <=> 4-Hydroxybenzoate + CoA (R01301, EC 3.1.2.23). Catalysed by 4-hydroxybenzoyl-CoA thioesterase: CBR65_21680.
- 3-Hydroxyanthranilate <=> Cinnavalininate. 2 3-Hydroxyanthranilate + 4 Oxygen <=> Cinnavalininate + 2 Superoxide + 2 Hydrogen peroxide + 2 H+ (R02670, EC 1.11.1.21, 1.11.1.6). Catalysed by catalase: CBR65_07585, CBR65_11985, CBR65_12610; catalase-peroxidase: CBR65_19545.
- Nicotinate D-ribonucleotide <=> Deamino-NAD+. Deamino-NAD+ + H2O <=> AMP + Nicotinate D-ribonucleotide (R03004, EC 3.6.1.22, 3.6.1.9). Catalysed by NAD+ diphosphatase: CBR65_02930; nucleoside triphosphate diphosphatase: CBR65_21245.
- Nicotinate D-ribonucleotide <=> Nicotinate D-ribonucleoside. Nicotinate D-ribonucleotide + H2O <=> Nicotinate D-ribonucleoside + Orthophosphate (R03346, EC 3.1.3.5). Catalysed by 5'-nucleotidase: CBR65_04425, CBR65_10570; 5'-nucleotidase / UDP-sugar diphosphatase: CBR65_12350.
- NAD+ <=> NADP+. ATP + NAD+ <=> ADP + NADP+ (R00104, EC 2.7.1.23). Catalysed by NAD+ kinase: CBR65_01710.
- NAD+ <=> NADP+. NADPH + NAD+ <=> NADP+ + NADH (R00112, EC 1.6.1.1). Catalysed by NAD(P) transhydrogenase: CBR65_04695.
- NAD+ <=> NADP+. NADPH + NAD+ + H+ <=> NADP+ + NADH + H+ (R13176, EC 7.1.1.1). Catalysed by proton-translocating NAD(P)+ transhydrogenase subunit alpha: CBR65_11455, CBR65_11460; proton-translocating NAD(P)+ transhydrogenase subunit beta: CBR65_11450.
- dGDP <=> dGTP. dGTP + Pyruvate <=> dGDP + Phosphoenolpyruvate (R01858, EC 2.7.1.40). Catalysed by pyruvate kinase: CBR65_07380.
- dGDP <=> dGMP. ATP + dGMP <=> ADP + dGDP (R02090, EC 2.7.4.8). Catalysed by guanylate kinase: CBR65_14465.
- dCDP <=> dCMP. ATP + dCMP <=> ADP + dCDP (R01665, EC 2.7.4.25). Catalysed by CMP/dCMP kinase: CBR65_03005.
- 1,4-beta-D-Mannan <=> D-Mannose. 1,4-beta-D-Mannan + (n-1) H2O <=> n D-Mannose (R01332, EC 3.2.1.78). Catalysed by mannan endo-1,4-beta-mannosidase: CBR65_04135, CBR65_07200, CBR65_07645, CBR65_11805, CBR65_16540, CBR65_20465; mannan endo-1,4-beta-mannosidase: CBR65_15160.
- 2-(alpha-D-Mannosyl)-3-phosphoglycerate <=> 2-O-(alpha-D-Mannosyl)-D-glycerate. 2-(alpha-D-Mannosyl)-3-phosphoglycerate + H2O <=> 2-O-(alpha-D-Mannosyl)-D-glycerate + Orthophosphate (R05790, EC 3.1.3.70). Catalysed by mannosyl-3-phosphoglycerate phosphatase: CBR65_06980.
- L-Alanine <=> Pyruvate. L-Alanine + NAD+ + H2O <=> Pyruvate + Ammonia + NADH + H+ (R00396, EC 1.4.1.1). Catalysed by alanine dehydrogenase: CBR65_05360.
- L-Alanine <=> D-Alanine (R00401, EC 5.1.1.1). Catalysed by alanine racemase: CBR65_09215.
- 4-Guanidinobutanamide <=> 4-Guanidinobutanoate. 4-Guanidinobutanamide + H2O <=> 4-Guanidinobutanoate + Ammonia (R03180, EC 3.5.1.4). Catalysed by amidase: CBR65_01560.
- Indole <=> L-Tryptophan. L-Serine + Indole <=> L-Tryptophan + H2O (R00674, EC 4.2.1.20). Catalysed by tryptophan synthase alpha chain: CBR65_02595; tryptophan synthase beta chain: CBR65_02590.
- Pyridoxal phosphate <=> Pyridoxamine phosphate. Pyridoxamine phosphate + H2O + Oxygen <=> Pyridoxal phosphate + Ammonia + Hydrogen peroxide (R00277, EC 1.4.3.5). Catalysed by pyridoxamine 5'-phosphate oxidase: CBR65_07580.
- D-Gluconic acid <=> D-Glucono-1,5-lactone. D-Glucono-1,5-lactone + H2O <=> D-Gluconic acid (R01519, EC 3.1.1.17). Catalysed by gluconolactonase: CBR65_02265, CBR65_05455.
- D-Glucono-1,5-lactone <=> D-Glucose. D-Glucose + Quinone <=> D-Glucono-1,5-lactone + Hydroquinone (R00305, EC 1.1.5.9). Catalysed by glucose dehydrogenase: CBR65_19400.
- D-Glucono-1,5-lactone <=> beta-D-Glucose. beta-D-Glucose + NAD+ <=> D-Glucono-1,5-lactone + NADH + H+ (R01520, EC 1.1.1.47). Catalysed by glucose 1-dehydrogenase: CBR65_19950.
- D-Glucono-1,5-lactone <=> beta-D-Glucose. beta-D-Glucose + NADP+ <=> D-Glucono-1,5-lactone + NADPH + H+ (R01521, EC 1.1.1.47). Catalysed by glucose 1-dehydrogenase: CBR65_19950.
- D-Glucono-1,5-lactone <=> D-Glucose. D-Glucose + Ubiquinone <=> D-Glucono-1,5-lactone + Ubiquinol (R06620, EC 1.1.5.2). Catalysed by quinoprotein glucose dehydrogenase: CBR65_20750.
- D-Gluconic acid <=> 6-Phospho-D-gluconate. ATP + D-Gluconic acid <=> ADP + 6-Phospho-D-gluconate (R01737, EC 2.7.1.12). Catalysed by gluconokinase: CBR65_08835.
- Thymine <=> Thymidine. Thymidine + Orthophosphate <=> Thymine + 2-Deoxy-D-ribose 1-phosphate (R01570, EC 2.4.2.2, 2.4.2.4). Catalysed by thymidine phosphorylase: CBR65_04120; purine/pyrimidine-nucleoside phosphorylase: CBR65_02415.
- dTTP <=> dTMP. dTTP + H2O <=> dTMP + Diphosphate (R11323, EC 3.6.1.9, 3.6.1.-). Catalysed by nucleoside triphosphate diphosphatase: CBR65_21245; nucleoside triphosphate pyrophosphatase: CBR65_20235.
- dTMP <=> Thymine. dTMP + H2O <=> Thymine + 2-Deoxy-D-ribose 1-phosphate (R12956, EC 3.2.2.10). Catalysed by pyrimidine/purine-5'-nucleotide nucleosidase: CBR65_07440.
- Thymidine <=> dTMP. dTMP + H2O <=> Thymidine + Orthophosphate (R01569, EC 3.1.3.5). Catalysed by 5'-nucleotidase: CBR65_04425, CBR65_10570; 5'-nucleotidase / UDP-sugar diphosphatase: CBR65_12350.
- 7,8-Diaminononanoate <=> 8-Amino-7-(carboxyamino)nonanoate. 7,8-Diaminononanoate + CO2 <=> 8-Amino-7-(carboxyamino)nonanoate (R12933, EC 6.3.3.3). Catalysed by dethiobiotin synthetase: CBR65_10575.
- 3-Hydroxypimeloyl-CoA <=> 3-Oxopimeloyl-CoA. 3-Hydroxypimeloyl-CoA + NAD+ <=> 3-Oxopimeloyl-CoA + NADH + H+ (R05305, EC 1.1.1.35). Catalysed by 3-hydroxyacyl-CoA dehydrogenase / enoyl-CoA hydratase / 3-hydroxybutyryl-CoA epimerase: CBR65_10900; 3-hydroxyacyl-CoA dehydrogenase / enoyl-CoA hydratase / 3-hydroxybutyryl-CoA epimerase / enoyl-CoA isomerase: CBR65_02210.
- 3-Oxopimeloyl-CoA <=> Glutaryl-CoA. 3-Oxopimeloyl-CoA + CoA <=> Glutaryl-CoA + Acetyl-CoA (R05586, EC 2.3.1.16). Catalysed by acetyl-CoA acyltransferase: CBR65_02215.
- Biotin <=> Biotinyl-5'-AMP. ATP + Biotin <=> Diphosphate + Biotinyl-5'-AMP (R01074, EC 6.3.4.15). Catalysed by BirA family transcriptional regulator, biotin operon repressor / biotin---[acetyl-CoA-carboxylase] ligase: CBR65_09210.
- Biotinyl-5'-AMP <=> Holo-[carboxylase]. Biotinyl-5'-AMP + Apo-[carboxylase] <=> AMP + Holo-[carboxylase] (R05145, EC 6.3.4.15). Catalysed by BirA family transcriptional regulator, biotin operon repressor / biotin---[acetyl-CoA-carboxylase] ligase: CBR65_09210.
- Allantoate <=> (S)-Ureidoglycine. Allantoate + H2O <=> (S)-Ureidoglycine + Ammonia + CO2 (R02423, EC 3.5.3.9). Catalysed by allantoate deiminase: CBR65_01585.
- Urea <=> Urea-1-carboxylate. ATP + Urea + HCO3- <=> ADP + Orthophosphate + Urea-1-carboxylate (R00774, EC 6.3.4.6). Catalysed by urea/guanidine carboxylase: CBR65_18200, CBR65_19900.
- Urea-1-carboxylate <=> CO2. Urea-1-carboxylate + H2O <=> 2 CO2 + 2 Ammonia (R00005, EC 3.5.1.54). Catalysed by allophanate hydrolase: CBR65_18205.
- HCO3- <=> CO2. HCO3- + H+ <=> CO2 + H2O (R10092, EC 4.2.1.1). Catalysed by carbonic anhydrase: CBR65_08060.
- (S)-Ureidoglycine <=> Glycine. (S)-Ureidoglycine + Glyoxylate <=> Glycine + Oxalureate (R10908, EC 2.6.1.112). Catalysed by (S)-ureidoglycine---glyoxylate transaminase: CBR65_01575.
- Starch <=> alpha-D-Glucose. Starch + H2O <=> D-Glucose + Starch (R01790, EC 3.2.1.3). Catalysed by glucoamylase: CBR65_18415.
- Starch <=> Dextrin. Starch <=> Dextrin + Maltose (R02112, EC 3.2.1.1). Catalysed by alpha-amylase: CBR65_12395; maltose alpha-D-glucosyltransferase / alpha-amylase: CBR65_12580.
- Maltodextrin <=> Maltose. Maltodextrin + H2O <=> Maltose (R11262, EC 3.2.1.1). Catalysed by alpha-amylase: CBR65_12395; maltose alpha-D-glucosyltransferase / alpha-amylase: CBR65_12580.
- Maltose <=> D-Glucose. Maltose + H2O <=> 2 D-Glucose (R00028, EC 3.2.1.20). Catalysed by alpha-glucosidase: CBR65_10665, CBR65_13615, CBR65_18420, CBR65_18450.
- Maltose <=> alpha,alpha-Trehalose (R01557, EC 5.4.99.16). Catalysed by maltose alpha-D-glucosyltransferase / alpha-amylase: CBR65_12580.
- Maltose <=> D-Glucose. Amylose + n D-Glucose <=> n Maltose (R05196, EC 2.4.1.25). Catalysed by 4-alpha-glucanotransferase: CBR65_03735.
- S-Adenosyl-L-homocysteine <=> S-Inosyl-L-homocysteine. S-Adenosyl-L-homocysteine + H2O <=> S-Inosyl-L-homocysteine + Ammonia (R00193, EC 3.5.4.28). Catalysed by 5-methylthioadenosine/S-adenosylhomocysteine deaminase: CBR65_02965.
- 7,8-Dihydrobiopterin <=> Biopterin. 7,8-Dihydrobiopterin + NADP+ <=> Biopterin + NADPH + H+ (R12644, EC 1.5.1.33). Catalysed by pteridine reductase: CBR65_18945.
- Tetrahydrobiopterin <=> Biopterin. Tetrahydrobiopterin + 2 NADP+ <=> Biopterin + 2 NADPH + 2 H+ (R01812, EC 1.5.1.33). Catalysed by pteridine reductase: CBR65_18945.
- 4a-Hydroxytetrahydrobiopterin <=> Dihydrobiopterin. 4a-Hydroxytetrahydrobiopterin <=> Dihydrobiopterin + H2O (R04734, EC 4.2.1.96). Catalysed by 4a-hydroxytetrahydrobiopterin dehydratase: CBR65_08065.
- Tetrahydrobiopterin <=> 7,8-Dihydrobiopterin. Tetrahydrobiopterin + NADP+ <=> 7,8-Dihydrobiopterin + NADPH + H+ (R11765, EC 1.5.1.3, 1.5.1.33). Catalysed by dihydrofolate reductase: CBR65_16075; pteridine reductase: CBR65_18945.
- O-Acetyl-L-serine <=> S-Sulfo-L-cysteine. O-Acetyl-L-serine + Thiosulfate <=> S-Sulfo-L-cysteine + Acetate (R03132, EC 2.5.1.144). Catalysed by S-sulfo-L-cysteine synthase (O-acetyl-L-serine-dependent): CBR65_21230.
- Naringenin <=> Naringenin 7-O-beta-D-glucoside. Naringenin 7-O-beta-D-glucoside + H2O <=> Naringenin + beta-D-Glucose (R13081, EC 3.2.1.21). Catalysed by beta-glucosidase: CBR65_06385, CBR65_06390, CBR65_08560, CBR65_11860, CBR65_12670, CBR65_19890.
- Ectoine <=> 5-Hydroxyectoine. Ectoine + 2-Oxoglutarate + Oxygen <=> 5-Hydroxyectoine + Succinate + CO2 (R08050, EC 1.14.11.55). Catalysed by ectoine hydroxylase: CBR65_07935.
- (S)-4-Hydroxymandelonitrile <=> Dhurrin. Dhurrin + H2O <=> (S)-4-Hydroxymandelonitrile + beta-D-Glucose (R10035, EC 3.2.1.21). Catalysed by beta-glucosidase: CBR65_06385, CBR65_06390, CBR65_08560, CBR65_11860, CBR65_12670, CBR65_19890.
- Reduced FMN <=> Prenylated FMNH2. Dimethylallyl phosphate + Reduced FMN <=> Prenylated FMNH2 + Orthophosphate (R11225, EC 2.5.1.129). Catalysed by flavin prenyltransferase: CBR65_09955.
- L-Ribulose 5-phosphate <=> L-Ribulose. ATP + L-Ribulose <=> ADP + L-Ribulose 5-phosphate (R02439, EC 2.7.1.16). Catalysed by L-ribulokinase: CBR65_10755.
- S-(Hydroxymethyl)glutathione <=> S-Formylglutathione. S-(Hydroxymethyl)glutathione + NAD+ <=> S-Formylglutathione + NADH + H+ (R06983, EC 1.1.1.284). Catalysed by S-(hydroxymethyl)glutathione dehydrogenase / alcohol dehydrogenase: CBR65_17075.
- S-Formylglutathione <=> Formate. S-Formylglutathione + H2O <=> Formate + Glutathione (R00527, EC 3.1.2.12). Catalysed by S-formylglutathione hydrolase: CBR65_17070.
- (GalNAc)2 (GlcA)1 (S)2 <=> DWA-2. G12336 + H2O <=> DWA-2 + N-Acetylgalactosamine 4-sulfate (R07825, EC 3.2.1.35). Catalysed by hyaluronoglucosaminidase: CBR65_07415.
- Molybdoenzyme molybdenum cofactor <=> Guanylyl molybdenum cofactor. Molybdoenzyme molybdenum cofactor + GTP <=> Guanylyl molybdenum cofactor + Diphosphate (R11581, EC 2.7.7.77). Catalysed by molybdenum cofactor guanylyltransferase: CBR65_07590.
- Molybdoenzyme molybdenum cofactor <=> Cytidylyl molybdenum cofactor. Molybdoenzyme molybdenum cofactor + CTP <=> Cytidylyl molybdenum cofactor + Diphosphate (R11582, EC 2.7.7.76). Catalysed by molybdenum cofactor cytidylyltransferase: CBR65_09855.
- Propanoate <=> Propanoyl-CoA. ATP + Propanoate + CoA <=> AMP + Diphosphate + Propanoyl-CoA (R00925, EC 6.2.1.1). Catalysed by acetyl-CoA synthetase: CBR65_10025.
- Propanoate <=> Propanoyl phosphate. ATP + Propanoate <=> ADP + Propanoyl phosphate (R01353, EC 2.7.2.1). Catalysed by acetate kinase: CBR65_04500.
- D-Galactosamine 6-phosphate <=> D-Tagatose 6-phosphate. D-Galactosamine 6-phosphate + H2O <=> D-Tagatose 6-phosphate + Ammonia (R08365, EC 3.5.99.-). Catalysed by D-galactosamine 6-phosphate deaminase/isomerase: CBR65_18830.
- D-Tagatose 1,6-bisphosphate <=> D-Glyceraldehyde 3-phosphate. D-Tagatose 1,6-bisphosphate <=> Glycerone phosphate + D-Glyceraldehyde 3-phosphate (R01069, EC 4.1.2.40). Catalysed by D-tagatose-1,6-bisphosphate aldolase subunit GatZ/KbaZ: CBR65_18825.
- myo-Inositol 4-phosphate <=> myo-Inositol. myo-Inositol 4-phosphate + H2O <=> myo-Inositol + Orthophosphate (R01186, EC 3.1.3.25). Catalysed by myo-inositol-1(or 4)-monophosphatase: CBR65_05625.
- N-Carbamoylputrescine <=> Putrescine. N-Carbamoylputrescine + H2O <=> Putrescine + CO2 + Ammonia (R01152, EC 3.5.1.53). Catalysed by N-carbamoylputrescine amidase: CBR65_02000.
- Agmatine <=> N1-[(S)-3-amino-3-carboxypropyl]agmatine. N1-[(S)-3-amino-3-carboxypropyl]agmatine + NADP+ + H2O <=> Agmatine + L-Aspartate 4-semialdehyde + NADPH + H+ (R13291, EC 1.5.1.55). Catalysed by carboxyaminopropylagmatine dehydrogenase: CBR65_01380.

Name of this pathway: Metabolic pathways - Cellvibrio sp. PSBB006
KEGG pathway cell01100
